One subsystem of Serinicoccus-marinus (paromita98/RECONSTRUCTION-OF-GENOME-SCALE-METABOLIC-MODEL), a genome-scale metabolic model of Serinicoccus marinus: 19 reactions and 2 genes.

1. Succinyl-CoA:acetyl-CoA C-acyltransferase, EC 2.3.1.9, 2.3.1.16
   CoA + 3-Oxoadipyl-CoA -> Acetyl-CoA + Succinyl-CoA  (cytosol)
   Genes: NZ_CP043808_1_2551709_2550459 or NZ_CP043808_1_568861_567644
   KEGG R00829; MetaNetX MNXR94967

2. acetyl-CoA:propanoyl-CoA 2-C-acetyltransferase, EC 2.3.1.9, 2.3.1.16
   Acetyl-CoA + Propionyl-CoA <-> CoA + 2-Methylacetoacetyl-CoA  (cytosol)
   Genes: NZ_CP043808_1_2551709_2550459 or NZ_CP043808_1_568861_567644
   KEGG R00927; MetaNetX MNXR95195

3. butanoyl-CoA:acetyl-CoA C-butanoyltransferase, EC 2.3.1.9, 2.3.1.16
   Acetyl-CoA + Butyryl-CoA <-> CoA + 3-Oxohexanoyl-CoA  (cytosol)
   Genes: NZ_CP043808_1_2551709_2550459 or NZ_CP043808_1_568861_567644
   KEGG R01177; MetaNetX MNXR95196

4. Octanoyl-CoA:acetyl-CoA C-acyltransferase, EC 2.3.1.9, 2.3.1.16
   Acetyl-CoA + Octanoyl-CoA <-> CoA + 3-Oxodecanoyl-CoA  (cytosol)
   Genes: NZ_CP043808_1_2551709_2550459 or NZ_CP043808_1_568861_567644
   KEGG R03778; MetaNetX MNXR95198

5. myristoyl-CoA:acetylCoA C-myristoyltransferase, EC 2.3.1.9, 2.3.1.16
   Acetyl-CoA + Myristoyl-CoA <-> CoA + 3-Oxopalmitoyl-CoA  (cytosol)
   Genes: NZ_CP043808_1_2551709_2550459 or NZ_CP043808_1_568861_567644
   KEGG R03991; MetaNetX MNXR95203

6. Decanoyl-CoA:acetyl-CoA C-acyltransferase, EC 2.3.1.9, 2.3.1.16
   Acetyl-CoA + Decanoyl-CoA <-> CoA + 3-Oxododecanoyl-CoA  (cytosol)
   Genes: NZ_CP043808_1_2551709_2550459 or NZ_CP043808_1_568861_567644
   KEGG R04742; MetaNetX MNXR95200

7. Hexanoyl-CoA:acetyl-CoA C-acyltransferase, EC 2.3.1.9, 2.3.1.16
   Acetyl-CoA + Hexanoyl-CoA <-> CoA + 3-Oxooctanoyl-CoA  (cytosol)
   Genes: NZ_CP043808_1_2551709_2550459 or NZ_CP043808_1_568861_567644
   KEGG R04747; MetaNetX MNXR109092

8. rxn03796, EC 2.3.1.9, 2.3.1.16
   CoA + Benzoyl acetyl-CoA <-> H+ + Acetyl-CoA + Benzoyl-CoA  (cytosol)
   Genes: NZ_CP043808_1_2551709_2550459 or NZ_CP043808_1_568861_567644
   KEGG R05506; MetaNetX MNXR109642

9. Acyl-CoA:acetyl-CoA C-acyltransferase, EC 2.3.1.9, 2.3.1.16
   Acetyl-CoA + Acyl-CoA <-> CoA + 3-Oxoacyl-CoA  (cytosol)
   Genes: NZ_CP043808_1_2551709_2550459 or NZ_CP043808_1_568861_567644
   KEGG R00391; MetaNetX MNXR100928

10. Lauroyl-CoA:acetyl-CoA C-acyltransferase, EC 2.3.1.9, 2.3.1.16
   Acetyl-CoA + Lauroyl-CoA <-> CoA + 3-Oxotetradecanoyl-CoA  (cytosol)
   Genes: NZ_CP043808_1_2551709_2550459 or NZ_CP043808_1_568861_567644
   KEGG R03858; MetaNetX MNXR95201

11. rxn07681, EC 2.3.1.9, 2.3.1.16
   Acetyl-CoA + OPC6-CoA <-> CoA + 3-Oxo-OPC8-CoA  (cytosol)
   Genes: NZ_CP043808_1_2551709_2550459 or NZ_CP043808_1_568861_567644
   KEGG R07891; MetaNetX MNXR111474

12. rxn07685, EC 2.3.1.9, 2.3.1.16
   Acetyl-CoA + OPC4-CoA <-> CoA + 3-Oxo-OPC6-CoA  (cytosol)
   Genes: NZ_CP043808_1_2551709_2550459 or NZ_CP043808_1_568861_567644
   KEGG R07895; MetaNetX MNXR111478

13. rxn07689, EC 2.3.1.9, 2.3.1.16
   Acetyl-CoA + (+)-7-Isojasmonic acid CoA <-> CoA + 3-Oxo-OPC4-CoA  (cytosol)
   Genes: NZ_CP043808_1_2551709_2550459 or NZ_CP043808_1_568861_567644
   KEGG R07899; MetaNetX MNXR111482

14. rxn07727, EC 2.3.1.9, 2.3.1.16
   Acetyl-CoA + (4Z,7Z,10Z,13Z,16Z,19Z)-Docosahexaenoyl-CoA <-> CoA + (6Z,9Z,12Z,15Z,18Z,21Z)-3-Oxotetracosahexa-6,9,12,15,18,21-enoyl-CoA  (cytosol)
   Genes: NZ_CP043808_1_2551709_2550459 or NZ_CP043808_1_568861_567644
   KEGG R07937; MetaNetX MNXR111520

15. rxn07743, EC 2.3.1.9, 2.3.1.16
   Acetyl-CoA + (4Z,7Z,10Z,13Z,16Z)-Docosapentaenoyl-CoA <-> CoA + (6Z,9Z,12Z,15Z,18Z)-3-Oxotetracosapenta-6,9,12,15,18-enoyl-CoA  (cytosol)
   Genes: NZ_CP043808_1_2551709_2550459 or NZ_CP043808_1_568861_567644
   KEGG R07953; MetaNetX MNXR111536

16. 7-methyl-3-oxo-6-octenoyl-CoA:acetyl-CoA C-acyltransferase, EC 2.3.1.9, 2.3.1.16
   CoA + 7-Methyl-3-oxo-6-octenoyl-CoA <-> Acetyl-CoA + 5-Methylhex-4-enoyl-CoA  (cytosol)
   Genes: NZ_CP043808_1_2551709_2550459 or NZ_CP043808_1_568861_567644
   KEGG R08091; MetaNetX MNXR111670

17. 3-methylcrotonyl-CoA:acetyl-CoA C-acyltransferase, EC 2.3.1.9, 2.3.1.16
   CoA + 5-Methyl-3-oxo-4-hexenoyl-CoA <-> H+ + Acetyl-CoA + Dimethylacryloyl-CoA  (cytosol)
   Genes: NZ_CP043808_1_2551709_2550459 or NZ_CP043808_1_568861_567644
   KEGG R08095; MetaNetX MNXR111674

18. acetyl-CoA C-acyltransferase, putative / 3-ketoacyl-CoA thiolase, putative, EC 2.3.1.9, 2.3.1.16
   CoA + 3alpha,7alpha-Dihydroxy-5beta-24-oxocholestanoyl-CoA -> Propionyl-CoA + Chenodeoxyglycocholoyl-CoA  (cytosol)
   Genes: NZ_CP043808_1_2551709_2550459 or NZ_CP043808_1_568861_567644

19. 3-ketoacyl-CoA thiolase, EC 2.3.1.9, 2.3.1.16
   CoA + 3-Oxostearoyl-CoA -> H+ + Acetyl-CoA + Palmitoyl-CoA  (cytosol)
   Genes: NZ_CP043808_1_2551709_2550459 or NZ_CP043808_1_568861_567644

Genes: NZ_CP043808_1_2551709_2550459, NZ_CP043808_1_568861_567644

Subsystem: 4-ethylphenol degradation (anaerobic)